Propanoate metabolism in Azotobacter vinelandii CA6
Subsystem of Azotobacter vinelandii CA6 (jmcamza/biotech-strains-gems), a genome-scale metabolic model of Azotobacter vinelandii CA6. It holds 3 reactions and 4 genes.
The model file names no subsystems; reactions are grouped by the subsystem or pathway that their identifiers have in BiGG, VMH, KEGG or MetaCyc, so a group may be only a fragment of its pathway.

- ATP + CoA + Propionate (n-C3:0) -> AMP + Propanoyl-CoA + Diphosphate in the cytosol. Acetyl-CoA synthase (propionate) (EC 6.2.1.17), encoded by ACZ5DL_RS18675.
- ATP + Bicarbonate + Propanoyl-CoA -> ADP + H+ + (S)-Methylmalonyl-CoA + Phosphate in the cytosol. Propionyl-CoA carboxylase (EC 6.4.1.3), no gene assigned.
- CoA + NAD+ + (S)-Methylmalonate semialdehyde -> CO2 + NADH + Propanoyl-CoA in the cytosol. (S)-Methylmalonate semialdehyde:NAD+ oxidoreductase (CoA-propanoylating) (EC 1.2.1.27), encoded by ACZ5DL_RS18645 or ACZ5DL_RS17195 or ACZ5DL_RS00050.